Propanoate metabolism in Prevotella timonensis 4401737 = DSM 22865 = JCM 15640
Subsystem of AGORA 1.03 Prevotella timonensis 4401737 = DSM 22865 = JCM 15640, a genome-scale metabolic model of Prevotella timonensis 4401737 = DSM 22865 = JCM 15640. It holds 7 reactions and 7 genes.

1. Acetoacetyl Coenzyme A:Acetate Coa-Transferase (AACOAT), EC 6.2.1.16
   acetoacetate + ATP + CoA => Acetoacetyl-CoA + AMP + Diphosphate  (cytosol)
   Genes: unknown gene and (g.207241.CDS.1903 or g.207241.CDS.290)

2. 2-Methylisocitrate Dehydratase (MICITDr), EC 4.2.1.99
   (Z)-but-2-ene-1,2,3-tricarboxylate + H2O <=> (2S,3R)-3-hydroxybutane-1,2,3-tricarboxylate  (cytosol)
   Genes: g.207241.CDS.346

3. 3-Oxopropanoate:NADP+ oxidoreductase (decarboxylating, CoA-acetylating) (MMSAD5)
   CoA + 3-oxopropanoate + NADP+ <=> H+ + Malonyl-CoA + NADPH  (cytosol)
   Genes: g.207241.CDS.653

4. Malonyl CoA pyruvate carboxytransferase (MALCOAPYRCT)
   Malonyl-CoA + pyruvate <=> Acetyl-CoA + Oxaloacetate  (cytosol)
   Genes: g.207241.CDS.468

5. S 2 Methyl 3 oxopropanoyl CoA pyruvate carboxyltransferase (PYRCT)
   (S)-methylmalonyl-CoA(5-) + pyruvate <=> Oxaloacetate + Propanoyl-CoA  (cytosol)
   Genes: g.207241.CDS.468

6. Phosphate acetyltransferase (PTA2), EC 2.3.1.222, 2.3.1.8
   phosphate + Propanoyl-CoA => CoA + Propanoyl phosphate  (cytosol)
   Genes: g.207241.CDS.2738

7. Propionate kinase (PPAKr), EC 2.7.2.15
   ADP + Propanoyl phosphate <=> ATP + propionate  (cytosol)
   Genes: g.207241.CDS.2586